output (mishakula-group/BioEMMA_article): 3,5-dichlorocatechol degradation
Organism: an organism or community that the file does not name
13 reactions and 9 genes.

reaction | equation | compartment | EC | gene rule | PMID
4-Carboxymethylenebut-2-en-4-olide lactonohydrolase | H2O + 4-Carboxymethylenebut-2-en-4-olide -> H+ + Maleylacetate | cytosol | 3.1.1.45 | BJKHBEAE_03105 | -
3-oxoadipate:NAD+ oxidoreductase | H+ + NADH + Maleylacetate -> NAD + 3-Oxoadipate | cytosol | 1.3.1.32 | BJKHBEAE_00715 or BJKHBEAE_02900 or BJKHBEAE_02964 or BJKHBEAE_03328 or BJKHBEAE_03393 or BJKHBEAE_03969 or BJKHBEAE_04001 or BJKHBEAE_04169 | -
3-oxoadipate:NADP+ oxidoreductase | H+ + NADPH + Maleylacetate -> NADP + 3-Oxoadipate | cytosol | 1.3.1.32 | BJKHBEAE_00715 or BJKHBEAE_02900 or BJKHBEAE_02964 or BJKHBEAE_03328 or BJKHBEAE_03393 or BJKHBEAE_03969 or BJKHBEAE_04001 or BJKHBEAE_04169 | -
5-fluoromuconolactone lactonohydrolase | H2O + 5-Fluoromuconolactone <-> 2 H+ + Maleylacetate + F- | cytosol | 3.1.1.45 | BJKHBEAE_03105 | -
4-fluoromuconolactone lactonohydrolase | H2O + 4-Fluoromuconolactone <-> 2 H+ + Maleylacetate + F- | cytosol | 3.1.1.45 | BJKHBEAE_03105 | -
Protoanemonin lactonohydrolase | H2O + Protoanemonin -> H+ + cis-Acetylacrylate | cytosol | 3.1.1.45 | BJKHBEAE_03105 | -
rxn03801 | H2O + cis-2-Chlorodienelactone -> H+ + 2-Chloromaleylacetate | cytosol | 3.1.1.45 | BJKHBEAE_03105 | -
4-carboxymethylenebut-2-en-4-olide lactonohydrolase | H2O + 2,5-Dichloro-carboxymethylenebut-2-en-4-olide -> H+ + 2,5-Dichloro-4-oxohex-2-enedioate | cytosol | 3.1.1.45 | BJKHBEAE_03105 | -
4-carboxymethylenebut-2-en-4-olide lactonohydrolase | H2O + trans-4-Carboxymethylenebut-2-en-4-olide -> H+ + Maleylacetate | cytosol | 3.1.1.45 | BJKHBEAE_03105 | -
2,3,5-trichlorodienelactone lactonohydrolase | H2O + 2,3,5-Trichlorodienelactone -> H+ + 2,3,5-Trichloromaleylacetate | cytosol | 3.1.1.45 | BJKHBEAE_03105 | -
dienelactone hydrolase | H2O + 3-Chloro-2-methyldienelactone -> H+ + 3-Chloro-2-methylmaleylacetate | cytosol | 3.1.1.45 | BJKHBEAE_03105 | -
dienelactone hydrolase | H2O + 2-Chloro-5-methyl-cis-dienelactone -> H+ + 2-Chloro-5-methylmaleylacetate | cytosol | 3.1.1.45 | BJKHBEAE_03105 | -
maleylacetate reductase | H+ + NADH + 5-Methylmaleylacetate -> NAD + 2-Methyl-3-oxoadipate | cytosol | 1.3.1.32 | BJKHBEAE_00715 or BJKHBEAE_02900 or BJKHBEAE_02964 or BJKHBEAE_03328 or BJKHBEAE_03393 or BJKHBEAE_03969 or BJKHBEAE_04001 or BJKHBEAE_04169 | -

Genes: BJKHBEAE_00715, BJKHBEAE_02900, BJKHBEAE_02964, BJKHBEAE_03328, BJKHBEAE_03393, BJKHBEAE_03969, BJKHBEAE_04001, BJKHBEAE_04169, BJKHBEAE_03105